Histidine metabolism in Bacillus subtilis subsp. subtilis str. 168
Subsystem of Xxh2_transposed_filled_constrained (YahyaFarooqi/AntiGEM), a genome-scale metabolic model of Bacillus subtilis subsp. subtilis str. 168. It holds 7 reactions and 6 genes.
The model file names no subsystems; reactions are grouped by the subsystem or pathway that their identifiers have in BiGG, VMH, KEGG or MetaCyc, so a group may be only a fragment of its pathway.

reaction | equation | compartment | EC | gene rule | PMID
Allantoate amidinohydrolase  reversible | Allantoate + H2O => (-)-Ureidoglycolate + Urea | cytosol | 3.5.3.4 | - | - Closed in the default model.
Histidinol-phosphatase | H2O + L-Histidinol phosphate => L-Histidinol + Phosphate | cytosol | 3.1.3.15 | hisK [BSU29620] | -
Histidinol dehydrogenase | H2O + L-Histidinol + 2 NAD+ => 3 H+ + L-Histidine + 2 NADH | cytosol | 1.1.1.23 | hisD [BSU34910] | -
1-(5-phosphoribosyl)-5-[(5-phosphoribosylamino)methylideneamino)imidazole-4-carboxamide isomerase | 1-(5-Phosphoribosyl)-5-[(5-phosphoribosylamino)methylideneamino]imidazole-4-carboxamide => 5-[(5-phospho-1-deoxyribulos-1-ylamino)methylideneamino]-1-(5-phosphoribosyl)imidazole-4-carboxamide | cytosol | 5.3.1.16 | hisA [BSU34880] | -
Phosphoribosylpyrophosphate synthetase | ATP + Alpha-D-Ribose 5-phosphate => AMP + H+ + 5-Phospho-alpha-D-ribose 1-diphosphate | cytosol | 2.7.6.1 | prs [BSU00510] | -
ATP phosphoribosyltransferase | ATP + 5-Phospho-alpha-D-ribose 1-diphosphate => Diphosphate + 1-(5-Phosphoribosyl)-ATP | cytosol | 2.4.2.17 | hisG [BSU34920] | -
Phosphoribosyl-ATP pyrophosphatase | H2O + 1-(5-Phosphoribosyl)-ATP => H+ + Diphosphate + 1-(5-Phosphoribosyl)-AMP | cytosol | 3.6.1.31 | hisIE [BSU34860] | -